Purine synthesis in Escherichia coli B7A
Subsystem of AGORA2 Escherichia coli B7A, a genome-scale metabolic model of Escherichia coli B7A, version 2.01. It holds 13 reactions and 19 genes.

reaction | equation | compartment | EC | gene rule | PMID
adenylsuccinate lyase | N6-(1,2-Dicarboxyethyl)-AMP <=> AMP + Fumarate | cytosol | 4.3.2.2 | (WP_000423729.1 or L960_RS02030) or (WP_000423729.1 or L960_RS02030) | -
adenylosuccinate lyase | (S)-2-[5-Amino-1-(5-phospho-D-ribosyl)imidazole-4-carboxamido]succinate <=> 5-Amino-1-(5-Phospho-D-ribosyl)imidazole-4-carboxamide + Fumarate | cytosol | 4.3.2.2 | (WP_000423729.1 or L960_RS02030) or (L960_RS02030 or WP_000423729.1) | -
Phosphoribosylaminoimidazolecarboxamide Formyltransferase | 10-Formyltetrahydrofolate + 5-Amino-1-(5-Phospho-D-ribosyl)imidazole-4-carboxamide <=> 5-Formamido-1-(5-phospho-D-ribosyl)imidazole-4-carboxamide + 5,6,7,8-Tetrahydrofolate | cytosol | 2.1.2.3 | L960_RS14040 and L960_RS14040 | -
IMP Cyclohydrolase | H2O + IMP <=> 5-Formamido-1-(5-phospho-D-ribosyl)imidazole-4-carboxamide | cytosol | 2.1.2.3, 3.5.4.10 | L960_RS14040 and L960_RS14040 | -
Glutamine Phosphoribosyldiphosphate Amidotransferase | L-glutamine + H2O + 5-Phospho-alpha-D-ribose 1-diphosphate => L-glutamate + Diphosphate + 5-Phospho-beta-D-ribosylamine | cytosol | 2.4.2.14 | (L960_RS23645 or WP_000334220.1) or L960_RS02625 | -
phosphoribosylglycinamide synthetase | ATP + Glycine + 5-Phospho-beta-D-ribosylamine => ADP + N1-(5-Phospho-D-ribosyl)glycinamide + H+ + phosphate | cytosol | 6.3.4.13 | L960_RS14045 or WP_000866812.1 | -
phosphoribosylglycinamide formyltransferase, irreversible | 10-Formyltetrahydrofolate + N1-(5-Phospho-D-ribosyl)glycinamide => N2-Formyl-N1-(5-phospho-D-ribosyl)glycinamide + H+ + 5,6,7,8-Tetrahydrofolate | cytosol | 2.1.2.2 | (L960_RS22240 or WP_000173474.1 or WP_001028614.1) or (WP_001028614.1 or L960_RS22240 or WP_000173474.1) | -
Phosphoribosylformylglycinamidine Synthase | ATP + N2-Formyl-N1-(5-phospho-D-ribosyl)glycinamide + L-glutamine + H2O => ADP + 2-(Formamido)-N1-(5-phospho-D-ribosyl)acetamidine + L-glutamate + H+ + phosphate | cytosol | 6.3.5.3 | (L960_RS21875 or L960_RS28420) and (L960_RS28420 or L960_RS21875) and unknown gene | -
phosphoribosylaminoimidazole synthase | ATP + 2-(Formamido)-N1-(5-phospho-D-ribosyl)acetamidine => ADP + 5-amino-1-(5-phospho-D-ribosyl)imidazole + 2 H+ + phosphate | cytosol | 6.3.3.1 | (WP_001295474.1 or L960_RS22245) or (WP_001295474.1 or L960_RS22245) | -
Phosphoribosylaminoimidazole carboxylase | 5-amino-1-(5-phospho-D-ribosyl)imidazole + ATP + Bicarbonate => 5-amino-1-(5-phospho-D-ribosyl)imidazole-4-carboxylate + ADP + H+ + phosphate | cytosol | 4.1.1.21 | L960_RS08965 and L960_RS08960 | -
phosphoribosylaminoimidazolesuccinocarboxamide synthase | 5-amino-1-(5-phospho-D-ribosyl)imidazole-4-carboxylate + L-aspartate + ATP => (S)-2-[5-Amino-1-(5-phospho-D-ribosyl)imidazole-4-carboxamido]succinate + ADP + H+ + phosphate | cytosol | 6.3.2.6 | L960_RS22245 or WP_001295474.1 | -
GAR transformylase-T | ATP + Formate + N1-(5-Phospho-D-ribosyl)glycinamide => ADP + N2-Formyl-N1-(5-phospho-D-ribosyl)glycinamide + H+ + phosphate | cytosol | 2.1.2.- | L960_RS05750 | -
Insosine Kinase | ATP + Inosine => ADP + H+ + IMP | cytosol | 2.7.1.73 | L960_RS09170 | -

Genes: WP_000423729.1, L960_RS02030, L960_RS14040, L960_RS08965, L960_RS08960, L960_RS22240, WP_000173474.1, WP_001028614.1, L960_RS05750, L960_RS23645, WP_000334220.1, L960_RS02625, L960_RS09170, L960_RS14045, WP_000866812.1, WP_001295474.1, L960_RS22245, L960_RS21875, L960_RS28420